Cardiolipin Biosynthesis CL(a-13:0/i-22:0/i-21:0/i-20:0)[rac] (PW514004)

Organism: Homo sapiens
Category: Metabolic

Summary
Cardiolipin (CL) is an important component of the inner mitochondrial membrane where it constitutes about 20% of the total lipid composition. It is essential for the optimal function of numerous enzymes that are involved in mitochondrial energy metabolism (Wikipedia). Cardiolipin biosynthesis occurs mainly in the mitochondria, but there also exists an alternative synthesis route for CDP-diacylglycerol that takes place in the endoplasmic reticulum. This second route may supplement this pathway. All membrane-localized enzymes are coloured dark green in the image. First, dihydroxyacetone phosphate (or glycerone phosphate) from glycolysis is used by the cytosolic enzyme glycerol-3-phosphate dehydrogenase [NAD(+)] to synthesize sn-glycerol 3-phosphate. Second, the mitochondrial outer membrane enzyme glycerol-3-phosphate acyltransferase esterifies an acyl-group to the sn-1 position of sn-glycerol 3-phosphate to form 1-acyl-sn-glycerol 3-phosphate (lysophosphatidic acid or LPA). Third, the enzyme 1-acyl-sn-glycerol-3-phosphate acyltransferase converts LPA into phosphatidic acid (PA or 1,2-diacyl-sn-glycerol 3-phosphate) by esterifying an acyl-group to the sn-2 position of the glycerol backbone. PA is then transferred to the inner mitochondrial membrane to continue cardiolipin synthesis. Fourth, magnesium-dependent phosphatidate cytidylyltransferase catalyzes the conversion of PA into CDP-diacylglycerol. Fifth, CDP-diacylglycerol--glycerol-3-phosphate 3-phosphatidyltransferase synthesizes phosphatidylglycerophosphate (PGP). Sixth, phosphatidylglycerophosphatase and protein-tyrosine phosphatase dephosphorylates PGP to form phosphatidylglycerol (PG). Last, cardiolipin synthase catalyzes the synthesis of cardiolipin by transferring a phosphatidyl group from a second CDP-diacylglycerol to PG. It requires a divalent metal cation cofactor.

Reactions among these elements
1. Dihydroxyacetone phosphate + NADH => Glycerol 3-phosphate + NAD; enzyme: Glycerol-3-phosphate dehydrogenase [NAD(+)], cytoplasmic (GPD1)
2. Anteisotridecanoyl-CoA + Glycerol 3-phosphate => Coenzyme A + LysoPA(a-13:0/0:0); enzyme: Glycerol-3-phosphate acyltransferase (GPAM)
3. LysoPA(a-13:0/0:0) + Isodocosanoyl-CoA => PA(a-13:0/i-22:0) + Coenzyme A; enzyme: 1-Acyl-sn-glycerol-3-phosphate acyltransferase epsilon (AGPAT5)
4. Cytidine triphosphate + PA(a-13:0/i-22:0) => Pyrophosphate + CDP-DG(a-13:0/i-22:0); enzyme: Phosphatidate cytidylyltransferase 2 (CDS2)
5. CDP-DG(a-13:0/i-22:0) + Glycerol 3-phosphate => PGP(a-13:0/i-22:0) + Cytidine monophosphate; enzyme: CDP-diacylglycerol--glycerol-3-phosphate 3-phosphatidyltransferase, mitochondrial (PGS1)

Proteins
Glycerol-3-phosphate dehydrogenase [NAD(+)], cytoplasmic (GPD1, P21695); 1-Acyl-sn-glycerol-3-phosphate acyltransferase epsilon (AGPAT5, Q9NUQ2); Phosphatidate cytidylyltransferase 2 (CDS2, O95674); CDP-diacylglycerol--glycerol-3-phosphate 3-phosphatidyltransferase, mitochondrial (PGS1, Q32NB8); Phosphatidylglycerophosphatase and protein-tyrosine phosphatase 1 (PTPMT1, Q8WUK0); Cardiolipin synthase (CRLS1, Q9UJA2); Glycerol-3-phosphate acyltransferase

Genes in the diagram
GPAM

Metabolites
Anteisotridecanoyl-CoA; CDP-DG(a-13:0/i-22:0); CDP-DG(i-21:0/i-20:0); Coenzyme A; Cytidine monophosphate; Cytidine triphosphate; Dihydroxyacetone phosphate; Glycerol 3-phosphate; Hydrogen Ion; Isodocosanoyl-CoA; LysoPA(a-13:0/0:0); NAD; NADH; PA(a-13:0/i-22:0); PG(16:0/16:0); PGP(a-13:0/i-22:0); Phosphate; Pyrophosphate; Water

References
PMID 16678169, PMID 21173190, PMID 22409430, PMID 18238778